Propanoate metabolism - Flavobacterium psychrophilum v4-33
KEGG pathway fpk00640
Organism: Flavobacterium psychrophilum v4-33 (Prokaryotes > Bacteria > Bacteroidota > Flavobacterium)
Derived from the reference map by orthology, which does not show that the pathway is active here.
Class: Metabolism > Carbohydrate metabolism

## Propanoyl-CoA metabolism, propanoyl-CoA => succinyl-CoA (module M00741, partly present)
(1) Propanoyl-CoA => (S)-Methylmalonyl-CoA. Reaction R01859. No gene is listed for this step.
(2) (S)-Methylmalonyl-CoA <=> (R)-Methylmalonyl-CoA. (R)-Methylmalonyl-CoA <=> (S)-Methylmalonyl-CoA (R02765, EC 5.1.99.1). Catalysed by methylmalonyl-CoA/ethylmalonyl-CoA epimerase: IA06_01095.
(3) (R)-Methylmalonyl-CoA <=> Succinyl-CoA (R00833, EC 5.4.99.2). Catalysed by methylmalonyl-CoA mutase: IA06_05270, IA06_05280.

## Further reactions
* (Z)-But-2-ene-1,2,3-tricarboxylate <=> (2S,3R)-3-Hydroxybutane-1,2,3-tricarboxylate. (2S,3R)-3-Hydroxybutane-1,2,3-tricarboxylate <=> (Z)-But-2-ene-1,2,3-tricarboxylate + H2O (R04425, EC 4.2.1.99). Catalysed by aconitate hydratase A / 2-methylisocitrate dehydratase: IA06_05490.
* Propanoyl-CoA <=> Propionyladenylate. Propionyladenylate + CoA <=> AMP + Propanoyl-CoA (R00926, EC 6.2.1.1). Catalysed by acetyl-CoA synthetase: IA06_04370.
* Propionyladenylate <=> Propanoate. ATP + Propanoate <=> Diphosphate + Propionyladenylate (R01354, EC 6.2.1.1). Catalysed by acetyl-CoA synthetase: IA06_04370.
* Thiamin diphosphate + 2-Oxobutanoate => 2-(alpha-Hydroxypropyl)thiamine diphosphate. 2-Oxobutanoate + Thiamin diphosphate <=> 2-(alpha-Hydroxypropyl)thiamine diphosphate + CO2 (R10996, EC 1.2.4.4). Catalysed by 2-oxoisovalerate dehydrogenase E1 component: IA06_04800.
* 2-(alpha-Hydroxypropyl)thiamine diphosphate + Enzyme N6-(lipoyl)lysine <=> Enzyme N6-(S-propyldihydrolipoyl)lysine + Thiamin diphosphate (R10997, EC 1.2.4.4). Catalysed by 2-oxoisovalerate dehydrogenase E1 component: IA06_04800.
* Enzyme N6-(dihydrolipoyl)lysine => Enzyme N6-(lipoyl)lysine. Enzyme N6-(dihydrolipoyl)lysine + NAD+ <=> Enzyme N6-(lipoyl)lysine + NADH + H+ (R07618, EC 1.8.1.4). Catalysed by dihydrolipoyl dehydrogenase: IA06_03485, IA06_08355.
* Acetyl-CoA => Malonyl-CoA. ATP + Acetyl-CoA + HCO3- <=> ADP + Orthophosphate + Malonyl-CoA (R00742, EC 6.4.1.2). Catalysed by acetyl-CoA carboxylase, biotin carboxylase subunit: IA06_11750; acetyl-CoA carboxylase carboxyl transferase subunit alpha: IA06_03025; acetyl-CoA carboxylase carboxyl transferase subunit beta: IA06_01545; acetyl-CoA carboxylase biotin carboxyl carrier protein: IA06_11755.
* Succinate <=> Succinyl-CoA. ATP + Succinate + CoA <=> ADP + Orthophosphate + Succinyl-CoA (R00405, EC 6.2.1.5). Catalysed by succinyl-CoA synthetase alpha subunit: IA06_04515; succinyl-CoA synthetase beta subunit: sucC (IA06_04200).
* Methylglyoxal => Hydroxyacetone. Methylglyoxal + NADPH + H+ <=> Hydroxyacetone + NADP+ (R02528, EC 1.1.1.-). Catalysed by NADP-dependent alcohol dehydrogenase: IA06_00645.
